Pantothenate and CoA biosynthesis - Azospirillum sp. TSA2s
KEGG pathway azp00770
Organism: Azospirillum sp. TSA2s (Prokaryotes > Bacteria > Alphaproteobacteria > Azospirillum)
Genes are placed on KEGG's reference pathway by orthology. The organism may not use every step.
Only part of this genome's gene assignments is listed here.
Class: Metabolism > Metabolism of cofactors and vitamins

[Reactions]
- 3-Methyl-2-oxobutanoic acid => 2-Dehydropantoate. 5,10-Methylenetetrahydrofolate + 3-Methyl-2-oxobutanoic acid + H2O <=> Tetrahydrofolate + 2-Dehydropantoate (R01226, EC 2.1.2.11). Catalysed by 3-methyl-2-oxobutanoate hydroxymethyltransferase: panB (E6C67_23090).
- Pantetheine 4'-phosphate <=> Dephospho-CoA. ATP + Pantetheine 4'-phosphate <=> Diphosphate + Dephospho-CoA (R03035, EC 2.7.7.3). Catalysed by pantetheine-phosphate adenylyltransferase: coaD (E6C67_33845).
- 3-Aminopropanal => beta-Alanine. 3-Aminopropanal + NAD+ + H2O <=> beta-Alanine + NADH + H+ (R00904, EC 1.2.1.3). Catalysed by aldehyde dehydrogenase (NAD+): E6C67_10095, E6C67_12115.
- Pantetheine 4'-phosphate <=> Dephospho-CoA. Dephospho-CoA + H2O <=> Pantetheine 4'-phosphate + AMP (R03036, EC 3.6.1.9). Catalysed by nucleoside triphosphate diphosphatase: mazG (E6C67_16920).
- Pyruvate => (S)-2-Acetolactate. (S)-2-Acetolactate + CO2 <=> 2 Pyruvate (R00226, EC 2.2.1.6). Catalysed by acetolactate synthase I/III small subunit: ilvN (E6C67_24110).
- (S)-2-Acetolactate => (R)-2,3-Dihydroxy-3-methylbutanoate. (R)-2,3-Dihydroxy-3-methylbutanoate + NADP+ <=> (S)-2-Acetolactate + NADPH + H+ (R04439, EC 1.1.1.86). Catalysed by ketol-acid reductoisomerase: ilvC (E6C67_24105).
- (R)-2,3-Dihydroxy-3-methylbutanoate => 3-Methyl-2-oxobutanoic acid. (R)-2,3-Dihydroxy-3-methylbutanoate <=> 3-Methyl-2-oxobutanoic acid + H2O (R04441, EC 4.2.1.9). Catalysed by dihydroxy-acid dehydratase: ilvD (E6C67_00200).
- 5,6-Dihydrouracil <=> Uracil. 5,6-Dihydrouracil + NAD+ <=> Uracil + NADH + H+ (R00977, EC 1.3.1.1). Catalysed by dihydropyrimidine dehydrogenase (NAD+) subunit PreA: preA (E6C67_01085).
- 5,6-Dihydrouracil => 3-Ureidopropionate. 5,6-Dihydrouracil + H2O <=> 3-Ureidopropionate (R02269, EC 3.5.2.2). Catalysed by dihydropyrimidinase: hydA (E6C67_01065), hydA (E6C67_12290).

[Modules complete in this genome]
- Valine/isoleucine biosynthesis, pyruvate => valine / 2-oxobutanoate => isoleucine (M00019)
- Pyrimidine degradation, uracil => beta-alanine, thymine => 3-aminoisobutanoate (M00046)
- Coenzyme A biosynthesis, pantothenate => CoA (M00120)
